One subsystem of filtered-Reactions.tbl (DriesClose/Validation-PaRMMoSaHN), a genome-scale metabolic model of an organism or community that the file does not name: 3 reactions and 2 genes.

1. lactoyl-CoA:propanoate CoA-transferase, EC 2.8.3.1
   Propionate + Lactoyl-CoA <-> H+ + L-Lactate + Propionyl-CoA  (cytosol)
   Genes: EGBHEG_14885 or EGBHEG_15225

2. Acetyl-CoA:propanoate CoA-transferase, EC 2.8.3.1
   Acetyl-CoA + Propionate <-> Acetate + Propionyl-CoA  (cytosol)
   Genes: EGBHEG_14885 or EGBHEG_15225

3. rxn03798, EC 2.8.3.1
   Acetate + Lactoyl-CoA <-> H+ + Acetyl-CoA + L-Lactate  (cytosol)
   Genes: EGBHEG_14885 or EGBHEG_15225

Subsystem: 1,2-propanediol biosynthesis from lactate (engineered)